A KEGG organism pathway
Organism: Bradyrhizobium sp. NDS-1 (Prokaryotes > Bacteria > Alphaproteobacteria > Bradyrhizobium)
Projected from a reference pathway through KEGG orthologs, so not all of it need apply to this organism.
Only part of this genome's gene assignments is listed here.

## Reaction sequence 1 (genes listed for only part of it)
1. Pyruvate => (S)-2-Acetolactate. (S)-2-Acetolactate + CO2 <=> 2 Pyruvate (R00226, EC 2.2.1.6). Catalysed by acetolactate synthase I/III small subunit: ilvN (RX330_07600).
2. (S)-2-Acetolactate <=> 3-Hydroxy-3-methyl-2-oxobutanoic acid (R05071, EC 1.1.1.86). Catalysed by ketol-acid reductoisomerase: ilvC (RX330_07620).
3. 3-Hydroxy-3-methyl-2-oxobutanoic acid => (R)-2,3-Dihydroxy-3-methylbutanoate. (R)-2,3-Dihydroxy-3-methylbutanoate + NADP+ <=> 3-Hydroxy-3-methyl-2-oxobutanoic acid + NADPH + H+ (R04440, EC 1.1.1.86). Catalysed by ketol-acid reductoisomerase: ilvC.
Alternative to steps 2-3: (S)-2-Acetolactate => (R)-2,3-Dihydroxy-3-methylbutanoate. (R)-2,3-Dihydroxy-3-methylbutanoate + NADP+ <=> (S)-2-Acetolactate + NADPH + H+ (R04439, EC 1.1.1.86). Catalysed by ketol-acid reductoisomerase: ilvC.
4. (R)-2,3-Dihydroxy-3-methylbutanoate => 3-Methyl-2-oxobutanoic acid. (R)-2,3-Dihydroxy-3-methylbutanoate <=> 3-Methyl-2-oxobutanoic acid + H2O (R04441, EC 4.2.1.9). Catalysed by dihydroxy-acid dehydratase: ilvD (RX330_12350), ilvD (RX330_18755), ilvD (RX330_20490).
5. 3-Methyl-2-oxobutanoic acid <=> L-Valine. Reaction R01214.
6. New starting compound: 2-Oxobutanoate => (S)-2-Aceto-2-hydroxybutanoate. Pyruvate + 2-Oxobutanoate <=> (S)-2-Aceto-2-hydroxybutanoate + CO2 (R08648, EC 2.2.1.6). Catalysed by acetolactate synthase I/III small subunit: ilvN.
7. (S)-2-Aceto-2-hydroxybutanoate <=> (R)-3-Hydroxy-3-methyl-2-oxopentanoate (R05069, EC 1.1.1.86). Catalysed by ketol-acid reductoisomerase: ilvC.
8. (R)-3-Hydroxy-3-methyl-2-oxopentanoate => (R)-2,3-Dihydroxy-3-methylpentanoate. (R)-2,3-Dihydroxy-3-methylpentanoate + NADP+ <=> (R)-3-Hydroxy-3-methyl-2-oxopentanoate + NADPH + H+ (R05068, EC 1.1.1.86). Catalysed by ketol-acid reductoisomerase: ilvC.
9. (R)-2,3-Dihydroxy-3-methylpentanoate => (S)-3-Methyl-2-oxopentanoic acid. (R)-2,3-Dihydroxy-3-methylpentanoate <=> (S)-3-Methyl-2-oxopentanoic acid + H2O (R05070, EC 4.2.1.9). Catalysed by dihydroxy-acid dehydratase: ilvD.
10. (S)-3-Methyl-2-oxopentanoic acid <=> L-Isoleucine. Reaction R02199.

## Reaction sequence 2 (genes listed for only part of it)
1. 3-Methyl-2-oxobutanoic acid + Acetyl-CoA => alpha-Isopropylmalate. alpha-Isopropylmalate + CoA <=> Acetyl-CoA + 3-Methyl-2-oxobutanoic acid + H2O (R01213, EC 2.3.3.13). Catalysed by 2-isopropylmalate synthase: cimA (RX330_23355).
2. alpha-Isopropylmalate => (2R,3S)-3-Isopropylmalate. alpha-Isopropylmalate <=> 2-Isopropylmaleate + H2O (R03968, EC 4.2.1.33). Catalysed by 3-isopropylmalate/(R)-2-methylmalate dehydratase large subunit: leuC (RX330_01740); 3-isopropylmalate/(R)-2-methylmalate dehydratase small subunit: leuD (RX330_01705). Then: (2R,3S)-3-Isopropylmalate <=> 2-Isopropylmaleate + H2O (R04001, EC 4.2.1.33). Catalysed by 3-isopropylmalate/(R)-2-methylmalate dehydratase large subunit: leuC; 3-isopropylmalate/(R)-2-methylmalate dehydratase small subunit: leuD.
3. (2R,3S)-3-Isopropylmalate => 4-Methyl-2-oxopentanoate. Reaction R04426 then R01652.

## Further reactions
N-Acetyl-L-glutamate => N-Acetyl-L-glutamate 5-phosphate. ATP + N-Acetyl-L-glutamate <=> ADP + N-Acetyl-L-glutamate 5-phosphate (R02649, EC 2.7.2.8). Catalysed by acetylglutamate kinase: argB (RX330_33995).
N-Acetyl-L-glutamate 5-phosphate => N-Acetyl-L-glutamate 5-semialdehyde. N-Acetyl-L-glutamate 5-semialdehyde + Orthophosphate + NADP+ <=> N-Acetyl-L-glutamate 5-phosphate + NADPH + H+ (R03443, EC 1.2.1.38). Catalysed by N-acetyl-gamma-glutamyl-phosphate reductase: argC (RX330_20820).
(R)-2-Methylmalate => 2-Methylmaleate. (R)-2-Methylmalate <=> 2-Methylmaleate + H2O (R03896, EC 4.2.1.35). Catalysed by 3-isopropylmalate/(R)-2-methylmalate dehydratase large subunit: leuC; 3-isopropylmalate/(R)-2-methylmalate dehydratase small subunit: leuD.
2-Methylmaleate => D-erythro-3-Methylmalate. 2-Methylmaleate + H2O <=> D-erythro-3-Methylmalate (R03898, EC 4.2.1.35). Catalysed by 3-isopropylmalate/(R)-2-methylmalate dehydratase large subunit: leuC; 3-isopropylmalate/(R)-2-methylmalate dehydratase small subunit: leuD.
L-Aspartate 4-semialdehyde => L-2,4-Diaminobutanoate. L-Glutamate + L-Aspartate 4-semialdehyde <=> 2-Oxoglutarate + L-2,4-Diaminobutanoate (R06977, EC 2.6.1.76). Catalysed by diaminobutyrate-2-oxoglutarate transaminase: ectB (RX330_11805).
2-Oxoglutarate => Succinyl-CoA. 2-Oxoglutarate + CoA + NAD+ <=> Succinyl-CoA + CO2 + NADH + H+ (R08549, EC 1.2.1.105). Catalysed by dihydrolipoyl dehydrogenase: lpdA (RX330_01930), lpdA (RX330_18685); 2-oxoglutarate dehydrogenase E2 component (dihydrolipoamide succinyltransferase): odhB (RX330_01920).
2-Oxoadipate => Glutaryl-CoA. 2-Oxoadipate + CoA + NAD+ <=> Glutaryl-CoA + CO2 + NADH + H+ (R01933, EC 1.2.1.-). Catalysed by dihydrolipoyl dehydrogenase: lpdA; 2-oxoglutarate dehydrogenase E2 component (dihydrolipoamide succinyltransferase): odhB.
Pyruvate => Acetyl-CoA. Pyruvate + CoA + NAD+ <=> Acetyl-CoA + CO2 + NADH + H+ (R00209, EC 1.2.1.104). Catalysed by pyruvate dehydrogenase E1 component subunit alpha: pdhA (RX330_18655); dihydrolipoyl dehydrogenase: lpdA; pyruvate dehydrogenase E2 component (dihydrolipoyllysine-residue acetyltransferase): RX330_18675.
3-Methyl-2-oxobutanoic acid => 2-Methylpropanoyl-CoA. 3-Methyl-2-oxobutanoic acid + CoA + NAD+ <=> 2-Methylpropanoyl-CoA + CO2 + NADH + H+ (R01210, EC 1.2.1.25). Catalysed by dihydrolipoyl dehydrogenase: lpdA.
(S)-3-Methyl-2-oxopentanoic acid => (S)-2-Methylbutanoyl-CoA. (S)-3-Methyl-2-oxopentanoic acid + CoA + NAD+ <=> (S)-2-Methylbutanoyl-CoA + CO2 + NADH + H+ (R03171, EC 1.2.1.25). Catalysed by dihydrolipoyl dehydrogenase: lpdA.
alpha-Isopropylmalate => (2R,3S)-3-Isopropylmalate. (2R,3S)-3-Isopropylmalate <=> alpha-Isopropylmalate (R10170, EC 4.2.1.33). Catalysed by 3-isopropylmalate/(R)-2-methylmalate dehydratase large subunit: leuC; 3-isopropylmalate/(R)-2-methylmalate dehydratase small subunit: leuD.
4-Methyl-2-oxopentanoate => 3-Methylbutanoyl-CoA. 4-Methyl-2-oxopentanoate + CoA + NAD+ <=> 3-Methylbutanoyl-CoA + CO2 + NADH + H+ (R01651, EC 1.2.1.25). Catalysed by dihydrolipoyl dehydrogenase: lpdA.
2-(2'-Methylthio)ethylmalic acid <=> 3-(2'-Methylthio)ethylmalic acid (R08620, EC 4.2.1.170). Catalysed by 3-isopropylmalate/(R)-2-methylmalate dehydratase large subunit: leuC.
2-(3'-Methylthio)propylmalic acid <=> 3-(3'-Methylthio)propylmalic acid (R08624, EC 4.2.1.170). Catalysed by 3-isopropylmalate/(R)-2-methylmalate dehydratase large subunit: leuC.
2-(4'-Methylthio)butylmalic acid <=> 3-(4'-Methylthio)butylmalic acid (R08628, EC 4.2.1.170). Catalysed by 3-isopropylmalate/(R)-2-methylmalate dehydratase large subunit: leuC.
2-(5'-Methylthio)pentylmalic acid <=> 3-(5'-Methylthio)pentylmalic acid (R08634, EC 4.2.1.170). Catalysed by 3-isopropylmalate/(R)-2-methylmalate dehydratase large subunit: leuC.
2-(6'-Methylthio)hexylmalic acid <=> 3-(6'-Methylthio)hexylmalic acid (R08641, EC 4.2.1.170). Catalysed by 3-isopropylmalate/(R)-2-methylmalate dehydratase large subunit: leuC.
2-(7'-Methylthio)heptylmalic acid <=> 3-(7'-Methylthio)heptylmalic acid (R08645, EC 4.2.1.170). Catalysed by 3-isopropylmalate/(R)-2-methylmalate dehydratase large subunit: leuC.

This pathway is 2-Oxocarboxylic acid metabolism - Bradyrhizobium sp. NDS-1.
KEGG pathway bran01210
Class: Pathway map

## Modules complete in this genome
Valine/isoleucine biosynthesis, pyruvate => valine / 2-oxobutanoate => isoleucine (M00019)
Citrate cycle, second carbon oxidation, 2-oxoglutarate => oxaloacetate (M00011)
Leucine biosynthesis, 2-oxoisovalerate => 2-oxoisocaproate (M00432)
